Path2Models BMID000000140578: Fatty acid degradation
Organism: Mycobacterium sp. (strain Spyr1)
39 reactions and 62 genes.
The model assigns no subsystems; reactions are grouped by the KEGG pathway of their KEGG reaction, so a group may be only a fragment of its pathway. Arrows are two-way because the pipeline did not curate directions.

1. Butanoyl-CoA:oxygen 2-oxidoreductase, EC 1.3.3.6, 1.3.8.1, 1.3.8.7, 1.3.99.-, 1.3.99.2, 1.3.99.3
   H(+) + crotonoyl-CoA(4-) + FADH2 ⇌ H(+) + butanoyl-CoA + FAD  (intracellular)
   Genes: Mspyr1_03080 or Mspyr1_00980 or Mspyr1_03580 or Mspyr1_12830 or Mspyr1_18680 or Mspyr1_18720 or Mspyr1_18770 or Mspyr1_38550 or Mspyr1_45880 or Mspyr1_21640

2. butanoyl-CoA:acetyl-CoA C-butanoyltransferase, EC 2.3.1.155, 2.3.1.16, 2.3.1.9
   CoA + 3-oxohexanoyl-CoA ⇌ acetyl-CoA(4-) + butanoyl-CoA  (intracellular)
   Genes: Mspyr1_03430 or Mspyr1_08910 or Mspyr1_09200 or Mspyr1_10730 or Mspyr1_11920 or Mspyr1_12690 or Mspyr1_14640 or Mspyr1_17730 or Mspyr1_19320 or Mspyr1_26710 or Mspyr1_37050 or Mspyr1_37170 or Mspyr1_46830 or Mspyr1_48300 or Mspyr1_15430 or Mspyr1_18710 or Mspyr1_31230

3. Hexanoyl-CoA:acetyl-CoA C-acyltransferase, EC 2.3.1.155, 2.3.1.16, 2.3.1.9
   CoA + 3-oxooctanoyl-CoA ⇌ acetyl-CoA(4-) + hexanoyl-CoA  (intracellular)
   Genes: Mspyr1_15430 or Mspyr1_18710 or Mspyr1_31230

4. Octanoyl-CoA:acetyl-CoA C-acyltransferase, EC 2.3.1.155, 2.3.1.16, 2.3.1.9
   CoA + 3-oxodecanoyl-CoA ⇌ acetyl-CoA(4-) + octanoyl-CoA(4-)  (intracellular)
   Genes: Mspyr1_15430 or Mspyr1_18710 or Mspyr1_31230

5. Decanoyl-CoA:acetyl-CoA C-acyltransferase, EC 2.3.1.155, 2.3.1.16, 2.3.1.9
   CoA + 3-oxolauroyl-CoA ⇌ acetyl-CoA(4-) + decanoyl-CoA  (intracellular)
   Genes: Mspyr1_15430 or Mspyr1_18710 or Mspyr1_31230

6. Lauroyl-CoA:acetyl-CoA C-acyltransferase, EC 2.3.1.155, 2.3.1.16, 2.3.1.9
   CoA + 3-oxotetradecanoyl-CoA ⇌ acetyl-CoA(4-) + lauroyl-CoA(4-)  (intracellular)
   Genes: Mspyr1_15430 or Mspyr1_18710 or Mspyr1_31230

7. myristoyl-CoA:acetylCoA C-myristoyltransferase, EC 2.3.1.155, 2.3.1.16, 2.3.1.9
   CoA + 3-oxopalmitoyl-CoA(4-) ⇌ acetyl-CoA(4-) + myristoyl-CoA(4-)  (intracellular)
   Genes: Mspyr1_15430 or Mspyr1_18710 or Mspyr1_31230

8. Acetyl-CoA:acetyl-CoA C-acetyltransferase, EC 2.3.1.16, 2.3.1.9
   CoA + acetoacetyl-CoA(4-) ⇌ 2 acetyl-CoA(4-)  (intracellular)
   Genes: Mspyr1_03430 or Mspyr1_08910 or Mspyr1_09200 or Mspyr1_10730 or Mspyr1_11920 or Mspyr1_12690 or Mspyr1_14640 or Mspyr1_17730 or Mspyr1_19320 or Mspyr1_26710 or Mspyr1_37050 or Mspyr1_37170 or Mspyr1_46830 or Mspyr1_48300

9. Tetradecanoyl-CoA:(acceptor) 2,3-oxidoreductase, EC 1.3.3.6, 1.3.8.7, 1.3.8.8, 1.3.8.9, 1.3.99.-, 1.3.99.13, 1.3.99.3
   H(+) + myristoyl-CoA(4-) + FAD ⇌ H(+) + FADH2 + trans-tetradec-2-enoyl-CoA  (intracellular)
   Genes: Mspyr1_00980 or Mspyr1_03580 or Mspyr1_12830 or Mspyr1_18680 or Mspyr1_18720 or Mspyr1_18770 or Mspyr1_38550 or Mspyr1_45880 or Mspyr1_21640

10. (S)-3-Hydroxytetradecanoyl-CoA hydro-lyase, EC 4.2.1.17, 4.2.1.74
   H2O + trans-tetradec-2-enoyl-CoA ⇌ (S)-3-hydroxytetradecanoyl-CoA  (intracellular)
   Genes: Mspyr1_09260 or Mspyr1_09520 or Mspyr1_10740 or Mspyr1_11390 or Mspyr1_12790 or Mspyr1_14600 or Mspyr1_14610 or Mspyr1_15520 or Mspyr1_19860 or Mspyr1_33790 or Mspyr1_36160 or Mspyr1_37030 or Mspyr1_42270 or Mspyr1_45030 or Mspyr1_45450 or Mspyr1_46770 or Mspyr1_49910

11. (S)-3-Hydroxytetradecanoyl-CoA:NAD+ oxidoreductase, EC 1.1.1.211, 1.1.1.35
   H(+) + NADH(2-) + 3-oxotetradecanoyl-CoA ⇌ (S)-3-hydroxytetradecanoyl-CoA + NAD(+)  (intracellular)
   Genes: Mspyr1_10740

12. (S)-3-Hydroxybutanoyl-CoA:NAD+ oxidoreductase, EC 1.1.1.157, 1.1.1.211, 1.1.1.35
   H(+) + NADH(2-) + acetoacetyl-CoA(4-) ⇌ (S)-3-hydroxybutanoyl-CoA(4-) + NAD(+)  (intracellular)
   Genes: Mspyr1_10740 or Mspyr1_06770

13. (S)-3-Hydroxybutanoyl-CoA hydro-lyase, EC 4.2.1.-, 4.2.1.116, 4.2.1.17, 4.2.1.55
   H2O + crotonoyl-CoA(4-) ⇌ (S)-3-hydroxybutanoyl-CoA(4-)  (intracellular)
   Genes: Mspyr1_09260 or Mspyr1_09520 or Mspyr1_10740 or Mspyr1_11390 or Mspyr1_12790 or Mspyr1_14600 or Mspyr1_14610 or Mspyr1_15520 or Mspyr1_19860 or Mspyr1_33790 or Mspyr1_36160 or Mspyr1_37030 or Mspyr1_42270 or Mspyr1_45030 or Mspyr1_45450 or Mspyr1_46770 or Mspyr1_49910

14. (S)-3-Hydroxybutanoyl-CoA 3-epimerase, EC 5.1.2.3
   (R)-3-hydroxybutanoyl-CoA(4-) ⇌ (S)-3-hydroxybutanoyl-CoA(4-)  (intracellular)
   Genes: Mspyr1_10740

15. (S)-hydroxyhexanoyl-CoA:NAD+ oxidoreductase, EC 1.1.1.211, 1.1.1.35
   H(+) + NADH(2-) + 3-oxohexanoyl-CoA ⇌ (S)-3-hydroxyhexanoyl-CoA + NAD(+)  (intracellular)
   Genes: Mspyr1_10740

16. (S)-Hydroxyhexanoyl-CoA hydro-lyase, EC 4.2.1.-, 4.2.1.17, 4.2.1.74
   H2O + trans-hex-2-enoyl-CoA ⇌ (S)-3-hydroxyhexanoyl-CoA  (intracellular)
   Genes: Mspyr1_09260 or Mspyr1_09520 or Mspyr1_10740 or Mspyr1_11390 or Mspyr1_12790 or Mspyr1_14600 or Mspyr1_14610 or Mspyr1_15520 or Mspyr1_19860 or Mspyr1_33790 or Mspyr1_36160 or Mspyr1_37030 or Mspyr1_42270 or Mspyr1_45030 or Mspyr1_45450 or Mspyr1_46770 or Mspyr1_49910

17. (S)-hydroxyoctanoyl-CoA:NAD+ oxidoreductase, EC 1.1.1.211, 1.1.1.35
   H(+) + NADH(2-) + 3-oxooctanoyl-CoA ⇌ (S)-3-hydroxyoctanoyl-CoA + NAD(+)  (intracellular)
   Genes: Mspyr1_10740

18. (S)-Hydroxyoctanoyl-CoA hydro-lyase, EC 4.2.1.17, 4.2.1.74
   H2O + trans-oct-2-enoyl-CoA ⇌ (S)-3-hydroxyoctanoyl-CoA  (intracellular)
   Genes: Mspyr1_09260 or Mspyr1_09520 or Mspyr1_10740 or Mspyr1_11390 or Mspyr1_12790 or Mspyr1_14600 or Mspyr1_14610 or Mspyr1_15520 or Mspyr1_19860 or Mspyr1_33790 or Mspyr1_36160 or Mspyr1_37030 or Mspyr1_42270 or Mspyr1_45030 or Mspyr1_45450 or Mspyr1_46770 or Mspyr1_49910

19. (S)-hydroxydecanoyl-CoA:NAD+ oxidoreductase, EC 1.1.1.211, 1.1.1.35
   H(+) + NADH(2-) + 3-oxodecanoyl-CoA ⇌ (S)-3-hydroxydecanoyl-CoA + NAD(+)  (intracellular)
   Genes: Mspyr1_10740

20. (S)-Hydroxydecanoyl-CoA hydro-lyase, EC 4.2.1.17, 4.2.1.74
   H2O + trans-dec-2-enoyl-CoA ⇌ (S)-3-hydroxydecanoyl-CoA  (intracellular)
   Genes: Mspyr1_09260 or Mspyr1_09520 or Mspyr1_10740 or Mspyr1_11390 or Mspyr1_12790 or Mspyr1_14600 or Mspyr1_14610 or Mspyr1_15520 or Mspyr1_19860 or Mspyr1_33790 or Mspyr1_36160 or Mspyr1_37030 or Mspyr1_42270 or Mspyr1_45030 or Mspyr1_45450 or Mspyr1_46770 or Mspyr1_49910

21. (S)-3-hydroxydodecanoyl-CoA:NAD+ oxidoreductase, EC 1.1.1.211, 1.1.1.35
   H(+) + NADH(2-) + 3-oxolauroyl-CoA ⇌ (S)-3-hydroxylauroyl-CoA + NAD(+)  (intracellular)
   Genes: Mspyr1_10740

22. (S)-3-Hydroxydodecanoyl-CoA hydro-lyase, EC 4.2.1.17, 4.2.1.74
   H2O + trans-dodec-2-enoyl-CoA(4-) ⇌ (S)-3-hydroxylauroyl-CoA  (intracellular)
   Genes: Mspyr1_09260 or Mspyr1_09520 or Mspyr1_10740 or Mspyr1_11390 or Mspyr1_12790 or Mspyr1_14600 or Mspyr1_14610 or Mspyr1_15520 or Mspyr1_19860 or Mspyr1_33790 or Mspyr1_36160 or Mspyr1_37030 or Mspyr1_42270 or Mspyr1_45030 or Mspyr1_45450 or Mspyr1_46770 or Mspyr1_49910

23. primary_alcohol:NAD+ oxidoreductase, EC 1.1.1.1, 1.1.1.71
   H(+) + NADH(2-) + aldehyde ⇌ NAD(+) + a primary alcohol  (intracellular)
   Genes: Mspyr1_05400 or Mspyr1_09790 or Mspyr1_26740 or Mspyr1_43680 or Mspyr1_46810

24. Alkane,reduced-rubredoxin:oxygen 1-oxidoreductase, EC 1.14.15.3
   A + dioxygen + a reduced rubredoxin ⇌ H2O + an oxidized rubredoxin + a primary alcohol  (intracellular)
   Genes: Mspyr1_27000 or Mspyr1_40540

25. Fatty acid,reduced rubredoxin:oxygen oxidoreductase (omega-hydroxylating), EC 1.14.15.3
   H2O + an oxidized rubredoxin + omega-hydroxy fatty acid ⇌ dioxygen + a reduced rubredoxin + fatty acid anion  (intracellular)
   Genes: Mspyr1_27000 or Mspyr1_40540

26. Aldehyde:NAD+ oxidoreductase, EC 1.2.1.3, 1.2.1.5
   H2O + aldehyde + NAD(+) ⇌ 2 H(+) + NADH(2-) + fatty acid anion  (intracellular)
   Genes: Mspyr1_00900 or Mspyr1_09860 or Mspyr1_11810 or Mspyr1_39130 or Mspyr1_42090 or Mspyr1_43690

27. Fatty acid,reduced-flavoprotein:oxygen oxidoreductase (omega-hydroxylating), EC 1.14.15.3
   H2O + an oxidized flavoprotein + omega-hydroxy fatty acid ⇌ a reduced flavoprotein + dioxygen + fatty acid anion  (intracellular)
   Genes: Mspyr1_27000 or Mspyr1_40540

28. Fatty acid,reduced-flaboprotein:oxygen oxidoreductase (RH-hydroxylating or -epoxidizing), EC 1.14.14.1
   2-hydroxy fatty acid + H2O + an oxidized flavoprotein ⇌ a reduced flavoprotein + dioxygen + fatty acid anion  (intracellular)
   Genes: Mspyr1_42110

29. (S)-3-Hydroxyhexadecanoyl-CoA:NAD+ oxidoreductase, EC 1.1.1.211, 1.1.1.35
   H(+) + NADH(2-) + 3-oxopalmitoyl-CoA(4-) ⇌ NAD(+) + (S)-3-hydroxypalmitoyl-CoA  (intracellular)
   Genes: Mspyr1_10740

30. (S)-3-Hydroxyhexadecanoyl-CoA hydro-lyase, EC 4.2.1.17, 4.2.1.74
   H2O + (E)-hexadec-2-enoyl-CoA ⇌ (S)-3-hydroxypalmitoyl-CoA  (intracellular)
   Genes: Mspyr1_09260 or Mspyr1_09520 or Mspyr1_10740 or Mspyr1_11390 or Mspyr1_12790 or Mspyr1_14600 or Mspyr1_14610 or Mspyr1_15520 or Mspyr1_19860 or Mspyr1_33790 or Mspyr1_36160 or Mspyr1_37030 or Mspyr1_42270 or Mspyr1_45030 or Mspyr1_45450 or Mspyr1_46770 or Mspyr1_49910

31. Lauroyl-CoA:(acceptor) 2,3-oxidoreductase, EC 1.3.3.6, 1.3.8.7, 1.3.8.8, 1.3.99.-, 1.3.99.13, 1.3.99.3
   H(+) + lauroyl-CoA(4-) + FAD ⇌ H(+) + FADH2 + trans-dodec-2-enoyl-CoA(4-)  (intracellular)
   Genes: Mspyr1_00980 or Mspyr1_03580 or Mspyr1_12830 or Mspyr1_18680 or Mspyr1_18720 or Mspyr1_18770 or Mspyr1_38550 or Mspyr1_45880 or Mspyr1_21640

32. Decanoyl-CoA:(acceptor) 2,3-oxidoreductase, EC 1.3.3.6, 1.3.8.7, 1.3.8.8, 1.3.99.-, 1.3.99.13, 1.3.99.3
   H(+) + FADH2 + trans-dec-2-enoyl-CoA ⇌ H(+) + decanoyl-CoA + FAD  (intracellular)
   Genes: Mspyr1_00980 or Mspyr1_03580 or Mspyr1_12830 or Mspyr1_18680 or Mspyr1_18720 or Mspyr1_18770 or Mspyr1_38550 or Mspyr1_45880 or Mspyr1_21640

33. Octanoyl-CoA:oxygen 2-oxidoreductase, EC 1.3.3.6, 1.3.8.7, 1.3.8.8, 1.3.99.-, 1.3.99.13, 1.3.99.3
   H(+) + octanoyl-CoA(4-) + FAD ⇌ H(+) + FADH2 + trans-oct-2-enoyl-CoA  (intracellular)
   Genes: Mspyr1_00980 or Mspyr1_03580 or Mspyr1_12830 or Mspyr1_18680 or Mspyr1_18720 or Mspyr1_18770 or Mspyr1_38550 or Mspyr1_45880 or Mspyr1_21640

34. Hexanoyl-CoA:(acceptor) 2,3-oxidoreductase, EC 1.3.3.6, 1.3.8.1, 1.3.8.7, 1.3.8.8, 1.3.99.-, 1.3.99.13, 1.3.99.2, 1.3.99.3
   H(+) + FADH2 + trans-hex-2-enoyl-CoA ⇌ H(+) + hexanoyl-CoA + FAD  (intracellular)
   Genes: Mspyr1_03080 or Mspyr1_00980 or Mspyr1_03580 or Mspyr1_12830 or Mspyr1_18680 or Mspyr1_18720 or Mspyr1_18770 or Mspyr1_38550 or Mspyr1_45880 or Mspyr1_21640

35. Long-chain-fatty-acid:[acyl-carrier-protein] ligase (AMP-forming), EC 6.2.1.20
   ATP + oleate + holo-[acyl-carrier protein] ⇌ diphosphate(3-) + AMP + acyl-[acyl-carrier protein]  (intracellular)
   Genes: Mspyr1_38070

36. Palmitate:CoA ligase (AMP-forming), EC 6.2.1.12, 6.2.1.3
   diphosphate(3-) + AMP + palmitoyl-CoA ⇌ palmitate + CoA + ATP  (intracellular)
   Genes: Mspyr1_22950

37. cis,cis-3,6-Dodecadienoyl-CoA delta3-cis-delta2-trans-isomerase, EC 5.3.3.8
   trans,cis-Lauro-2,6-dienoyl-CoA ⇌ cis,cis-3,6-Dodecadienoyl-CoA  (intracellular)
   Genes: Mspyr1_10740

38. Glutaryl-CoA:(acceptor) 2,3-oxidoreductase (decarboxylating), EC 1.3.8.6, 1.3.99.7
   H(+) + CO(2) + crotonoyl-CoA(4-) + FADH2 ⇌ 2 H(+) + glutaryl-CoA(5-) + FAD  (intracellular)
   Genes: Mspyr1_39120

39. Palmitoyl-CoA:oxygen 2-oxidoreductase, EC 1.3.3.6, 1.3.8.7, 1.3.8.8, 1.3.8.9, 1.3.99.-, 1.3.99.13, 1.3.99.3
   H(+) + palmitoyl-CoA + FAD ⇌ H(+) + FADH2 + (E)-hexadec-2-enoyl-CoA  (intracellular)
   Genes: Mspyr1_00980 or Mspyr1_03580 or Mspyr1_12830 or Mspyr1_18680 or Mspyr1_18720 or Mspyr1_18770 or Mspyr1_38550 or Mspyr1_45880 or Mspyr1_21640

Genes: Mspyr1_03080, Mspyr1_00980, Mspyr1_03580, Mspyr1_12830, Mspyr1_18680, Mspyr1_18720, Mspyr1_18770, Mspyr1_38550, Mspyr1_45880, Mspyr1_21640, Mspyr1_10740, Mspyr1_06770, Mspyr1_09260, Mspyr1_09520, Mspyr1_11390, Mspyr1_12790, Mspyr1_14600, Mspyr1_14610, Mspyr1_15520, Mspyr1_19860, Mspyr1_33790, Mspyr1_36160, Mspyr1_37030, Mspyr1_42270, Mspyr1_45030, Mspyr1_45450, Mspyr1_46770, Mspyr1_49910, Mspyr1_38070, Mspyr1_03430, Mspyr1_08910, Mspyr1_09200, Mspyr1_10730, Mspyr1_11920, Mspyr1_12690, Mspyr1_14640, Mspyr1_17730, Mspyr1_19320, Mspyr1_26710, Mspyr1_37050, Mspyr1_37170, Mspyr1_46830, Mspyr1_48300, Mspyr1_15430, Mspyr1_18710, Mspyr1_31230, Mspyr1_27000, Mspyr1_40540, Mspyr1_05400, Mspyr1_09790, Mspyr1_26740, Mspyr1_43680, Mspyr1_46810, Mspyr1_39120, Mspyr1_00900, Mspyr1_09860, Mspyr1_11810, Mspyr1_39130, Mspyr1_42090, Mspyr1_43690, Mspyr1_42110, Mspyr1_22950